Pathway: Biosynthesis of cofactors - Shewanella putrefaciens CN-32 (part 2 of 2)
KEGG pathway spc01240
Organism: Shewanella putrefaciens CN-32 (Prokaryotes > Bacteria > other Gammaproteobacteria > Shewanella)
Genes are placed on KEGG's reference pathway by orthology. The organism may not use every step.

[Pyridoxal phosphate biosynthesis, erythrose-4P => pyridoxal-P (module M00124, complete in this genome)]
5. 2-Amino-3-oxo-4-phosphonooxybutyrate => 3-Amino-2-oxopropyl phosphate. 2-Amino-3-oxo-4-phosphonooxybutyrate <=> 3-Amino-2-oxopropyl phosphate + CO2 (R07406, EC 1.1.1.262). Catalysed by 4-hydroxythreonine-4-phosphate dehydrogenase: Sputcn32_0990.
6. 3-Amino-2-oxopropyl phosphate => Pyridoxine phosphate. 3-Amino-2-oxopropyl phosphate + 1-Deoxy-D-xylulose 5-phosphate <=> Pyridoxine phosphate + Orthophosphate + 2 H2O (R05838, EC 2.6.99.2). Catalysed by pyridoxine 5-phosphate synthase: Sputcn32_1162.
7. Pyridoxine phosphate => Pyridoxal phosphate. Pyridoxine phosphate + Oxygen <=> Hydrogen peroxide + Pyridoxal phosphate (R00278, EC 1.4.3.5). Catalysed by pyridoxamine 5'-phosphate oxidase: Sputcn32_1649.

[Pyrimidine ribonucleotide biosynthesis, UMP => UDP/UTP,CDP/CTP (module M00052, complete in this genome)]
1. UMP <=> UDP. ATP + UMP <=> ADP + UDP (R00158, EC 2.7.4.22). Catalysed by uridylate kinase: Sputcn32_1350.
2. UDP <=> UTP. ATP + UDP <=> ADP + UTP (R00156, EC 2.7.4.6). Catalysed by nucleoside-diphosphate kinase: Sputcn32_2141.
3. UTP => CTP. ATP + UTP + Ammonia <=> ADP + Orthophosphate + CTP (R00571, EC 6.3.4.2). Catalysed by CTP synthase: Sputcn32_2758. Alternatively: ATP + UTP + L-Glutamine + H2O <=> ADP + Orthophosphate + CTP + L-Glutamate (R00573, EC 6.3.4.2). Catalysed by CTP synthase: Sputcn32_2758.
4. CTP <=> CDP. ATP + CDP <=> ADP + CTP (R00570, EC 2.7.4.6). Catalysed by nucleoside-diphosphate kinase: Sputcn32_2141.

[NAD biosynthesis, aspartate => quinolinate => NAD (module M00115, complete in this genome)]
1. L-Aspartate => Iminoaspartate. L-Aspartate + Oxygen <=> Iminoaspartate + Hydrogen peroxide (R00481, EC 1.4.3.16). Catalysed by L-aspartate oxidase: Sputcn32_1152.
2. Iminoaspartate => Quinolinate. Quinolinate + 2 H2O + Orthophosphate <=> Iminoaspartate + Glycerone phosphate (R04292, EC 2.5.1.72). Catalysed by quinolinate synthase: Sputcn32_1888.
3. Quinolinate => Nicotinate D-ribonucleotide. Nicotinate D-ribonucleotide + Diphosphate + CO2 <=> Quinolinate + 5-Phospho-alpha-D-ribose 1-diphosphate (R03348, EC 2.4.2.19). Catalysed by nicotinate-nucleotide pyrophosphorylase (carboxylating): Sputcn32_3421.
4. Nicotinate D-ribonucleotide => Deamino-NAD+. ATP + Nicotinate D-ribonucleotide <=> Diphosphate + Deamino-NAD+ (R03005, EC 2.7.7.18). Catalysed by nicotinate-nucleotide adenylyltransferase: Sputcn32_2866.
5. Deamino-NAD+ => NAD+. ATP + Deamino-NAD+ + Ammonia <=> AMP + Diphosphate + NAD+ (R00189, EC 6.3.1.5). Catalysed by NAD+ synthase: Sputcn32_2294.

[Coenzyme A biosynthesis, pantothenate => CoA (module M00120, complete in this genome)]
1. Pantothenate => D-4'-Phosphopantothenate. ATP + Pantothenate <=> ADP + D-4'-Phosphopantothenate (R03018, EC 2.7.1.33). Catalysed by type I pantothenate kinase: Sputcn32_3774.
2. D-4'-Phosphopantothenate => (R)-4'-Phosphopantothenoyl-L-cysteine. CTP + D-4'-Phosphopantothenate + L-Cysteine <=> CMP + Diphosphate + (R)-4'-Phosphopantothenoyl-L-cysteine (R04231, EC 6.3.2.5). Catalysed by phosphopantothenoylcysteine decarboxylase / phosphopantothenate---cysteine ligase: Sputcn32_0461.
3. (R)-4'-Phosphopantothenoyl-L-cysteine => Pantetheine 4'-phosphate. (R)-4'-Phosphopantothenoyl-L-cysteine <=> Pantetheine 4'-phosphate + CO2 (R03269, EC 4.1.1.36). Catalysed by phosphopantothenoylcysteine decarboxylase / phosphopantothenate---cysteine ligase: Sputcn32_0461.
4. Pantetheine 4'-phosphate => Dephospho-CoA. ATP + Pantetheine 4'-phosphate <=> Diphosphate + Dephospho-CoA (R03035, EC 2.7.7.3). Catalysed by pantetheine-phosphate adenylyltransferase: Sputcn32_3888.
5. Dephospho-CoA => CoA. ATP + Dephospho-CoA <=> ADP + CoA (R00130, EC 2.7.1.24). Catalysed by dephospho-CoA kinase: Sputcn32_3426.

[Biotin biosynthesis, pimeloyl-ACP/CoA => biotin (module M00123, complete in this genome)]
1. Pimeloyl-[acyl-carrier protein] => 8-Amino-7-oxononanoate. Pimeloyl-[acyl-carrier protein] + L-Alanine <=> 8-Amino-7-oxononanoate + Acyl-carrier protein + CO2 (R10124, EC 2.3.1.47). Catalysed by 8-amino-7-oxononanoate synthase: Sputcn32_2344.
2. New starting compound: Pimeloyl-CoA => 8-Amino-7-oxononanoate. Pimeloyl-CoA + L-Alanine <=> 8-Amino-7-oxononanoate + CoA + CO2 (R03210, EC 2.3.1.47). Catalysed by 8-amino-7-oxononanoate synthase: Sputcn32_2344.
3. 8-Amino-7-oxononanoate => 7,8-Diaminononanoate. S-Adenosyl-L-methionine + 8-Amino-7-oxononanoate <=> S-Adenosyl-4-methylthio-2-oxobutanoate + 7,8-Diaminononanoate (R03231, EC 2.6.1.62). Catalysed by adenosylmethionine---8-amino-7-oxononanoate aminotransferase: Sputcn32_2346.
4. 7,8-Diaminononanoate => Dethiobiotin. ATP + 7,8-Diaminononanoate + CO2 <=> ADP + Orthophosphate + Dethiobiotin (R03182, EC 6.3.3.3). Catalysed by dethiobiotin synthetase: Sputcn32_2342.
5. Dethiobiotin => Biotin. Dethiobiotin + Sulfur donor + 2 S-Adenosyl-L-methionine + 2 e- + 2 H+ <=> Biotin + 2 L-Methionine + 2 5'-Deoxyadenosine (R01078, EC 2.8.1.6). Catalysed by biotin synthase: Sputcn32_2345.

[Molybdenum cofactor biosynthesis, GTP => molybdenum cofactor (module M00880, complete in this genome)]
1. GTP => (8S)-3',8-Cyclo-7,8-dihydroguanosine 5'-triphosphate. GTP + S-Adenosyl-L-methionine + Reduced acceptor <=> (8S)-3',8-Cyclo-7,8-dihydroguanosine 5'-triphosphate + 5'-Deoxyadenosine + L-Methionine + Acceptor (R09394, EC 4.1.99.22). Catalysed by GTP 3',8-cyclase: Sputcn32_0389, Sputcn32_3884.
2. (8S)-3',8-Cyclo-7,8-dihydroguanosine 5'-triphosphate => Precursor Z. (8S)-3',8-Cyclo-7,8-dihydroguanosine 5'-triphosphate + H2O <=> Precursor Z + Diphosphate (R11372, EC 4.6.1.17). Catalysed by cyclic pyranopterin monophosphate synthase: Sputcn32_0390.
3. Precursor Z => Molybdopterin. Precursor Z + 2 Thiocarboxy-[sulfur-carrier protein] <=> Molybdopterin + 2 Sulfur-carrier protein (R09395, EC 2.8.1.12). Catalysed by molybdopterin synthase catalytic subunit: Sputcn32_0392.
4. Molybdopterin => Adenylated molybdopterin. ATP + Molybdopterin <=> Diphosphate + Adenylated molybdopterin (R09726, EC 2.7.7.75). Catalysed by molybdopterin adenylyltransferase: Sputcn32_0053.
5. Adenylated molybdopterin => Molybdoenzyme molybdenum cofactor. Adenylated molybdopterin + Molybdate <=> Molybdoenzyme molybdenum cofactor + AMP + H2O (R09735, EC 2.10.1.1). Catalysed by molybdopterin molybdotransferase: Sputcn32_0131, Sputcn32_3883.

[Adenine ribonucleotide biosynthesis, IMP => ADP,ATP (module M00049, complete in this genome)]
1. IMP => N6-(1,2-Dicarboxyethyl)-AMP. GTP + IMP + L-Aspartate <=> GDP + Orthophosphate + N6-(1,2-Dicarboxyethyl)-AMP (R01135, EC 6.3.4.4). Catalysed by adenylosuccinate synthase: Sputcn32_0747, Sputcn32_2797.
2. N6-(1,2-Dicarboxyethyl)-AMP => AMP. N6-(1,2-Dicarboxyethyl)-AMP <=> Fumarate + AMP (R01083, EC 4.3.2.2). Catalysed by adenylosuccinate lyase: Sputcn32_2235.
3. AMP => ADP. ATP + AMP <=> 2 ADP (R00127, EC 2.7.4.3). Catalysed by adenylate kinase: Sputcn32_2297.
4. ADP => ATP. ATP + NDP <=> ADP + Nucleoside triphosphate (R00331, EC 2.7.4.6). Catalysed by nucleoside-diphosphate kinase: Sputcn32_2141.

[C1-unit interconversion, prokaryotes (module M00140, complete in this genome)]
1. Tetrahydrofolate => 5,10-Methylenetetrahydrofolate. 5,10-Methylenetetrahydrofolate + Glycine + H2O <=> Tetrahydrofolate + L-Serine (R00945, EC 2.1.2.1). Catalysed by glycine hydroxymethyltransferase: Sputcn32_2780.
2. 5,10-Methylenetetrahydrofolate <=> 5,10-Methenyltetrahydrofolate. 5,10-Methylenetetrahydrofolate + NADP+ <=> 5,10-Methenyltetrahydrofolate + NADPH (R01220, EC 1.5.1.5). Catalysed by methylenetetrahydrofolate dehydrogenase (NADP+) / methenyltetrahydrofolate cyclohydrolase: Sputcn32_1488.
3. 5,10-Methenyltetrahydrofolate <=> 10-Formyltetrahydrofolate. 5,10-Methenyltetrahydrofolate + H2O <=> 10-Formyltetrahydrofolate + H+ (R01655, EC 3.5.4.9). Catalysed by methylenetetrahydrofolate dehydrogenase (NADP+) / methenyltetrahydrofolate cyclohydrolase: Sputcn32_1488.
4. 10-Formyltetrahydrofolate => Tetrahydrofolate. Tetrahydrofolate + Formate + ATP <=> ADP + Orthophosphate + 10-Formyltetrahydrofolate (R00943, EC 6.3.4.3). Catalysed by formate--tetrahydrofolate ligase: Sputcn32_3314.

[Lipoic acid biosynthesis, plants and bacteria, octanoyl-ACP => dihydrolipoyl-E2/H (module M00881, complete in this genome)]
1. Octanoyl-[acp] => [Lipoyl-carrier protein E2]-N6-octanoyl-L-lysine. Octanoyl-[acp] + Lipoyl-carrier protein E2 <=> [Lipoyl-carrier protein E2]-N6-octanoyl-L-lysine + Acyl-carrier protein (R12427, EC 2.3.1.181). Catalysed by lipoyl(octanoyl) transferase: Sputcn32_2875.
2. [Lipoyl-carrier protein E2]-N6-octanoyl-L-lysine => Enzyme N6-(dihydrolipoyl)lysine. [Lipoyl-carrier protein E2]-N6-octanoyl-L-lysine + [Fe-S] cluster scaffold protein carrying a [4Fe-4S]2+ cluster + 2 S-Adenosyl-L-methionine + 2 Reduced [2Fe-2S] ferredoxin + 8 H+ <=> Enzyme N6-(dihydrolipoyl)lysine + [Fe-S] cluster scaffold protein + 2 Hydrogen sulfide + 4 Fe2+ + 2 L-Methionine + 2 5'-Deoxyadenosine + 2 Oxidized [2Fe-2S] ferredoxin (R12423, EC 2.8.1.8). Catalysed by lipoyl synthase: Sputcn32_2876.
3. From the substrate of step 1: Octanoyl-[acp] => [Glycine cleavage system H]-N6-octanoyl-L-lysine. Octanoyl-[acp] + Glycine cleavage system H <=> [Glycine cleavage system H]-N6-octanoyl-L-lysine + Acyl-carrier protein (R12428, EC 2.3.1.181). Catalysed by lipoyl(octanoyl) transferase: Sputcn32_2875.
4. [Glycine cleavage system H]-N6-octanoyl-L-lysine => Dihydrolipoylprotein. [Glycine cleavage system H]-N6-octanoyl-L-lysine + [Fe-S] cluster scaffold protein carrying a [4Fe-4S]2+ cluster + 2 S-Adenosyl-L-methionine + 2 Reduced [2Fe-2S] ferredoxin + 8 H+ <=> Dihydrolipoylprotein + [Fe-S] cluster scaffold protein + 2 Hydrogen sulfide + 4 Fe2+ + 2 L-Methionine + 2 5'-Deoxyadenosine + 2 Oxidized [2Fe-2S] ferredoxin (R12424, EC 2.8.1.8). Catalysed by lipoyl synthase: Sputcn32_2876.

[Glutathione biosynthesis, glutamate => glutathione (module M00118, complete in this genome)]
1. L-Glutamate => gamma-L-Glutamyl-L-cysteine. ATP + L-Glutamate + L-Cysteine <=> ADP + Orthophosphate + gamma-L-Glutamyl-L-cysteine (R00894, EC 6.3.2.2). Catalysed by glutamate---cysteine ligase: Sputcn32_1036.
2. gamma-L-Glutamyl-L-cysteine => Glutathione. ATP + gamma-L-Glutamyl-L-cysteine + Glycine <=> ADP + Orthophosphate + Glutathione (R00497, EC 6.3.2.3). Catalysed by glutathione synthase: Sputcn32_3162; glutathione synthase: Sputcn32_1216, Sputcn32_3824.

[Pimeloyl-ACP biosynthesis, BioC-BioH pathway, malonyl-ACP => pimeloyl-ACP (module M00572, partly present)]
1. Malonyl-[acyl-carrier protein] => Malonyl-[acp] methyl ester. S-Adenosyl-L-methionine + Malonyl-[acyl-carrier protein] <=> S-Adenosyl-L-homocysteine + Malonyl-[acp] methyl ester (R09543, EC 2.1.1.197). Catalysed by malonyl-CoA O-methyltransferase: Sputcn32_2343.
2. Malonyl-[acp] methyl ester => 3-Ketoglutaryl-[acp] methyl ester. Malonyl-[acp] methyl ester + Malonyl-[acyl-carrier protein] <=> 3-Ketoglutaryl-[acp] methyl ester + CO2 + Acyl-carrier protein (R10115, EC 2.3.1.179, 2.3.1.41). Catalysed by 3-oxoacyl-[acyl-carrier-protein] synthase I: Sputcn32_0434, Sputcn32_2445; 3-oxoacyl-[acyl-carrier-protein] synthase II: Sputcn32_0431, Sputcn32_1584.
3. 3-Ketoglutaryl-[acp] methyl ester => 3-Hydroxyglutaryl-[acp] methyl ester. 3-Ketoglutaryl-[acp] methyl ester + NADPH + H+ <=> 3-Hydroxyglutaryl-[acp] methyl ester + NADP+ (R10116, EC 1.1.1.100). Catalysed by 3-oxoacyl-[acyl-carrier protein] reductase: Sputcn32_0112, Sputcn32_0432, Sputcn32_1403, Sputcn32_1582, Sputcn32_2622.
4. 3-Hydroxyglutaryl-[acp] methyl ester => Enoylglutaryl-[acp] methyl ester. 3-Hydroxyglutaryl-[acp] methyl ester <=> Enoylglutaryl-[acp] methyl ester + H2O (R10117, EC 4.2.1.59). Catalysed by 3-hydroxyacyl-[acyl-carrier-protein] dehydratase: Sputcn32_1359.
5. Enoylglutaryl-[acp] methyl ester => Glutaryl-[acp] methyl ester. Reaction R10118. No gene is listed for this step.
6. Glutaryl-[acp] methyl ester => 3-Ketopimeloyl-[acp] methyl ester. Glutaryl-[acp] methyl ester + Malonyl-[acyl-carrier protein] <=> 3-Ketopimeloyl-[acp] methyl ester + CO2 + Acyl-carrier protein (R10119, EC 2.3.1.179, 2.3.1.41). Catalysed by 3-oxoacyl-[acyl-carrier-protein] synthase I: Sputcn32_0434, Sputcn32_2445; 3-oxoacyl-[acyl-carrier-protein] synthase II: Sputcn32_0431, Sputcn32_1584.
7. 3-Ketopimeloyl-[acp] methyl ester => 3-Hydroxypimeloyl-[acp] methyl ester. 3-Ketopimeloyl-[acp] methyl ester + NADPH + H+ <=> 3-Hydroxypimeloyl-[acp] methyl ester + NADP+ (R10120, EC 1.1.1.100). Catalysed by 3-oxoacyl-[acyl-carrier protein] reductase: Sputcn32_0112, Sputcn32_0432, Sputcn32_1403, Sputcn32_1582, Sputcn32_2622.
8. 3-Hydroxypimeloyl-[acp] methyl ester => Enoylpimeloyl-[acp] methyl ester. 3-Hydroxypimeloyl-[acp] methyl ester <=> Enoylpimeloyl-[acp] methyl ester + H2O (R10121, EC 4.2.1.59). Catalysed by 3-hydroxyacyl-[acyl-carrier-protein] dehydratase: Sputcn32_1359.
9. Enoylpimeloyl-[acp] methyl ester => Pimeloyl-[acyl-carrier protein] methyl ester. Reaction R10122. No gene is listed for this step.
10. Pimeloyl-[acyl-carrier protein] methyl ester => Pimeloyl-[acyl-carrier protein]. Pimeloyl-[acyl-carrier protein] methyl ester + H2O <=> Pimeloyl-[acyl-carrier protein] + Methanol (R09725, EC 3.1.1.85). Catalysed by pimeloyl-[acyl-carrier protein] methyl ester esterase: Sputcn32_3801.

[Siroheme biosynthesis, glutamyl-tRNA => siroheme (module M00846, partly present)]
1. L-Glutamyl-tRNA(Glu) => (S)-4-Amino-5-oxopentanoate. Reaction R04109 (Sputcn32_0800), as in step 2 of module M00121.
2. (S)-4-Amino-5-oxopentanoate => 5-Aminolevulinate. Reaction R02272 (Sputcn32_1119), as in step 3 of module M00121.
3. 5-Aminolevulinate => Porphobilinogen. Reaction R00036 (Sputcn32_0497, Sputcn32_1755), as in step 4 of module M00121.
4. Porphobilinogen => Hydroxymethylbilane. Reaction R00084 (Sputcn32_3587), as in step 5 of module M00121.
5. Hydroxymethylbilane => Uroporphyrinogen III. Reaction R03165 (Sputcn32_3588), as in step 6 of module M00121.
6. Uroporphyrinogen III => Precorrin 2. 2 S-Adenosyl-L-methionine + Uroporphyrinogen III <=> 2 S-Adenosyl-L-homocysteine + Precorrin 2 (R03194, EC 2.1.1.107). Catalysed by uroporphyrin-III C-methyltransferase: Sputcn32_3044; uroporphyrin-III C-methyltransferase: Sputcn32_3589.
7. Precorrin 2 => Sirohydrochlorin. Precorrin 2 + NAD+ <=> Sirohydrochlorin + NADH + H+ (R03947, EC 1.3.1.76). Catalysed by precorrin-2 dehydrogenase: Sputcn32_2479.
8. Sirohydrochlorin => Siroheme. Reaction R02864. No gene is listed for this step.

[De novo pyrimidine biosynthesis, glutamine (+ PRPP) => UMP (module M00051, partly present)]
1. L-Glutamine => Carbamoyl phosphate. 2 ATP + L-Glutamine + HCO3- + H2O <=> 2 ADP + Orthophosphate + L-Glutamate + Carbamoyl phosphate (R00575, EC 6.3.5.5). Catalysed by carbamoyl-phosphate synthase large subunit: Sputcn32_2939; carbamoyl-phosphate synthase small subunit: Sputcn32_2940.
2. Carbamoyl phosphate => N-Carbamoyl-L-aspartate. Carbamoyl phosphate + L-Aspartate <=> Orthophosphate + N-Carbamoyl-L-aspartate (R01397, EC 2.1.3.2). Catalysed by aspartate carbamoyltransferase catalytic subunit: Sputcn32_1120.
3. N-Carbamoyl-L-aspartate => (S)-Dihydroorotate. (S)-Dihydroorotate + H2O <=> N-Carbamoyl-L-aspartate (R01993, EC 3.5.2.3). Catalysed by dihydroorotase: Sputcn32_2994.
4. (S)-Dihydroorotate => Orotate. (S)-Dihydroorotate + Quinone <=> Orotate + Hydroquinone (R01868, EC 1.3.5.2). Catalysed by dihydroorotate dehydrogenase: Sputcn32_2194.
5. Orotate + 5-Phospho-alpha-D-ribose 1-diphosphate => Orotidine 5'-phosphate. Orotidine 5'-phosphate + Diphosphate <=> Orotate + 5-Phospho-alpha-D-ribose 1-diphosphate (R01870, EC 2.4.2.10). Catalysed by orotate phosphoribosyltransferase: Sputcn32_0457.
6. Orotidine 5'-phosphate => UMP. Orotidine 5'-phosphate <=> UMP + CO2 (R00965, EC 4.1.1.23). Catalysed by orotidine-5'-phosphate decarboxylase: Sputcn32_2038.

[Pantothenate biosynthesis, valine/L-aspartate => pantothenate (module M00119, partly present)]
1. L-Valine <=> 3-Methyl-2-oxobutanoic acid. L-Valine + 2-Oxoglutarate <=> 3-Methyl-2-oxobutanoic acid + L-Glutamate (R01214, EC 2.6.1.42). Catalysed by branched-chain amino acid aminotransferase: Sputcn32_3649.
2. 3-Methyl-2-oxobutanoic acid => 2-Dehydropantoate. 5,10-Methylenetetrahydrofolate + 3-Methyl-2-oxobutanoic acid + H2O <=> Tetrahydrofolate + 2-Dehydropantoate (R01226, EC 2.1.2.11). Catalysed by 3-methyl-2-oxobutanoate hydroxymethyltransferase: Sputcn32_3132.
3. 2-Dehydropantoate => (R)-Pantoate. (R)-Pantoate + NADP+ <=> 2-Dehydropantoate + NADPH + H+ (R02472, EC 1.1.1.169). Catalysed by 2-dehydropantoate 2-reductase: Sputcn32_0816.
4. New starting compound: L-Aspartate => beta-Alanine. Reaction R00489. No gene is listed for this step.
5. (R)-Pantoate + beta-Alanine => Pantothenate. ATP + (R)-Pantoate + beta-Alanine <=> AMP + Diphosphate + Pantothenate (R02473, EC 6.3.2.1). Catalysed by pantoate--beta-alanine ligase: Sputcn32_3133.

[Further reactions]
- Hydrogenobyrinate a,c diamide => Cob(II)yrinate a,c diamide. Hydrogenobyrinate a,c diamide + Cobalt ion + ATP + H2O <=> Cob(II)yrinate a,c diamide + Orthophosphate + ADP + H+ (R05227, EC 6.6.1.2). Catalysed by cobaltochelatase CobN: Sputcn32_2340.
- Coproporphyrin III => Fe-coproporphyrin III. Fe-coproporphyrin III + 2 H+ <=> Coproporphyrin III + Fe2+ (R11329, EC 4.99.1.9). Catalysed by protoporphyrin/coproporphyrin ferrochelatase: Sputcn32_2296, Sputcn32_2683.
- 3-Hydroxy-L-kynurenine => 3-Hydroxyanthranilate. 3-Hydroxy-L-kynurenine + H2O <=> 3-Hydroxyanthranilate + L-Alanine (R02668, EC 3.7.1.3). Catalysed by kynureninase: Sputcn32_0407.
- D-Glucose 1-phosphate => UDP-glucose. UTP + D-Glucose 1-phosphate <=> Diphosphate + UDP-glucose (R00289, EC 2.7.7.9). Catalysed by UTP--glucose-1-phosphate uridylyltransferase: Sputcn32_1385.
- Thiamin monophosphate => Thiamine. Thiamin monophosphate + H2O <=> Thiamine + Orthophosphate (R02135, EC 3.1.3.1). Catalysed by alkaline phosphatase: Sputcn32_3163.
- 8-Amino-7-(carboxyamino)nonanoate => Dethiobiotin. 8-Amino-7-(carboxyamino)nonanoate + ATP <=> Dethiobiotin + ADP + Orthophosphate (R12934, EC 6.3.3.3). Catalysed by dethiobiotin synthetase: Sputcn32_2342.
- Chorismate => 4-Amino-4-deoxychorismate. Chorismate + L-Glutamine <=> 4-Amino-4-deoxychorismate + L-Glutamate (R01716, EC 2.6.1.85). Catalysed by para-aminobenzoate synthetase component II: Sputcn32_0641; para-aminobenzoate synthetase component I: Sputcn32_1806.
- 4-Amino-4-deoxychorismate => 4-Aminobenzoate. 4-Amino-4-deoxychorismate <=> 4-Aminobenzoate + Pyruvate (R05553, EC 4.1.3.38). Catalysed by 4-amino-4-deoxychorismate lyase: Sputcn32_2216.
- Heme => Heme O. Heme + H2O + trans,trans-Farnesyl diphosphate <=> Heme O + Diphosphate (R07411, EC 2.5.1.141). Catalysed by heme o synthase: Sputcn32_3789, Sputcn32_3862.
- Heme O => Heme A. Heme O + H2O + 2 Acceptor <=> Heme A + 2 Reduced acceptor (R07412, EC 1.17.99.9). Catalysed by heme a synthase: Sputcn32_3788.
- GTP => 7,8-Dihydroneopterin 3'-triphosphate. GTP + H2O <=> 7,8-Dihydroneopterin 3'-triphosphate + Formate (R00424, EC 3.5.4.16). Catalysed by GTP cyclohydrolase IA: Sputcn32_0458.
- 4-Methyl-5-(2-phosphooxyethyl)thiazole + 4-Amino-5-hydroxymethyl-2-methylpyrimidine diphosphate => Thiamin monophosphate. 4-Amino-5-hydroxymethyl-2-methylpyrimidine diphosphate + 4-Methyl-5-(2-phosphooxyethyl)thiazole <=> Diphosphate + Thiamin monophosphate (R03223, EC 2.5.1.3). Catalysed by hydroxymethylpyrimidine kinase / phosphomethylpyrimidine kinase / thiamine-phosphate diphosphorylase: Sputcn32_1923.
- NAD+ => NADP+. ATP + NAD+ <=> ADP + NADP+ (R00104, EC 2.7.1.23). Catalysed by NAD+ kinase: Sputcn32_1273.
- Dihydrofolate <=> Folate. Dihydrofolate + NAD+ <=> Folate + NADH + H+ (R02235, EC 1.5.1.3). Catalysed by dihydrofolate reductase: Sputcn32_0984.
- Folate => Tetrahydrofolate. Tetrahydrofolate + 2 NAD+ <=> Folate + 2 NADH + 2 H+ (R00937, EC 1.5.1.3). Catalysed by dihydrofolate reductase: Sputcn32_0984.
- Tetrahydrofolate <=> THF-L-glutamate. ATP + Tetrahydrofolate + L-Glutamate <=> ADP + Orthophosphate + THF-L-glutamate (R00942, EC 6.3.2.17). Catalysed by dihydrofolate synthase / folylpolyglutamate synthase: Sputcn32_2440.
- Folate => Tetrahydrofolate. Tetrahydrofolate + 2 NADP+ <=> Folate + 2 NADPH + 2 H+ (R00940, EC 1.5.1.3). Catalysed by dihydrofolate reductase: Sputcn32_0984.
- Dihydrofolate <=> Folate. Dihydrofolate + NADP+ <=> Folate + NADPH + H+ (R02236, EC 1.5.1.3). Catalysed by dihydrofolate reductase: Sputcn32_0984.
- 4-Amino-5-hydroxymethyl-2-methylpyrimidine => 4-Amino-2-methyl-5-(phosphooxymethyl)pyrimidine. ATP + 4-Amino-5-hydroxymethyl-2-methylpyrimidine <=> ADP + 4-Amino-2-methyl-5-(phosphooxymethyl)pyrimidine (R03471, EC 2.7.1.49). Catalysed by hydroxymethylpyrimidine kinase / phosphomethylpyrimidine kinase / thiamine-phosphate diphosphorylase: Sputcn32_1923.
- Enzyme N6-(dihydrolipoyl)lysine <=> Enzyme N6-(lipoyl)lysine. Enzyme N6-(dihydrolipoyl)lysine + NAD+ <=> Enzyme N6-(lipoyl)lysine + NADH + H+ (R07618, EC 1.8.1.4). Catalysed by dihydrolipoyl dehydrogenase: Sputcn32_3415.
- L-Methionine => S-Adenosyl-L-methionine. Orthophosphate + Diphosphate + S-Adenosyl-L-methionine <=> ATP + L-Methionine + H2O (R00177, EC 2.5.1.6). Catalysed by S-adenosylmethionine synthetase: Sputcn32_0871.
- Cob(I)alamin => Cobamide coenzyme. ATP + Cob(I)alamin <=> Triphosphate + Cobamide coenzyme (R01492, EC 2.5.1.17). Catalysed by cob(I)alamin adenosyltransferase: Sputcn32_2957.
- 3-(4-Hydroxyphenyl)pyruvate => Homogentisate. 3-(4-Hydroxyphenyl)pyruvate + Oxygen <=> Homogentisate + CO2 (R02521, EC 1.13.11.27). Catalysed by 4-hydroxyphenylpyruvate dioxygenase: Sputcn32_1670.
- L-Cysteine => [Enzyme]-S-sulfanylcysteine. [Enzyme]-cysteine + L-Cysteine <=> [Enzyme]-S-sulfanylcysteine + L-Alanine (R07460, EC 2.8.1.7). Catalysed by cysteine desulfurase: Sputcn32_2149.
- 7,8-Dihydrobiopterin => Tetrahydrobiopterin. Tetrahydrobiopterin + NADP+ <=> 7,8-Dihydrobiopterin + NADPH + H+ (R11765, EC 1.5.1.3). Catalysed by dihydrofolate reductase: Sputcn32_0984.
- THF-polyglutamate <=> THF-polyglutamate. ATP + THF-polyglutamate(n) + L-Glutamate <=> ADP + Orthophosphate + THF-polyglutamate(n+1) (R04241, EC 6.3.2.17). Catalysed by dihydrofolate synthase / folylpolyglutamate synthase: Sputcn32_2440.

[Other genes on the map]
- Sputcn32_2804: sterol-binding domain protein [K24843]

[Modules complete in this genome]
- Riboflavin biosynthesis, plants and bacteria, GTP => riboflavin/FMN/FAD (M00125)
- Tetrahydrofolate biosynthesis, GTP => THF (M00126)
- Thiamine biosynthesis, prokaryotes, AIR (+ DXP/tyrosine) => TMP/TPP (M00127)
- Adenine ribonucleotide biosynthesis, IMP => ADP,ATP (M00049)
- Pyrimidine ribonucleotide biosynthesis, UMP => UDP/UTP,CDP/CTP (M00052)
- C1-unit interconversion, prokaryotes (M00140)
- NAD biosynthesis, aspartate => quinolinate => NAD (M00115)
- Menaquinone biosynthesis, chorismate (+ polyprenyl-PP) => menaquinol (M00116)
- Ubiquinone biosynthesis, prokaryotes, chorismate (+ polyprenyl-PP) => ubiquinol (M00117)
- Glutathione biosynthesis, glutamate => glutathione (M00118)
- Coenzyme A biosynthesis, pantothenate => CoA (M00120)
- Heme biosynthesis, plants and bacteria, glutamate => heme (M00121)
- Cobalamin biosynthesis, cobyrinate a,c-diamide => cobalamin (M00122)
- Biotin biosynthesis, pimeloyl-ACP/CoA => biotin (M00123)
- Pyridoxal phosphate biosynthesis, erythrose-4P => pyridoxal-P (M00124)
- Lipoic acid biosynthesis, plants and bacteria, octanoyl-ACP => dihydrolipoyl-E2/H (M00881)
- Molybdenum cofactor biosynthesis, GTP => molybdenum cofactor (M00880)
- Ubiquinone biosynthesis, O2-independent, prokaryotes, chorismate (+ polyprenyl-PP) => ubiquinol (M00989)
